adenosine ribonucleotides de novo biosynthesis in an organism or community that the file does not name
Subsystem of filtered-Reactions.tbl (DriesClose/Validation-PaRMMoSaHN), a genome-scale metabolic model of an organism or community that the file does not name. It holds 3 reactions and 2 genes.

1. ATP:AMP phosphotransferase, EC 2.7.4.3
   H+ + ATP + AMP <=> 2 ADP  (cytosol)
   Genes: BPNJPA_00845

2. IMP:L-aspartate ligase (GDP-forming), EC 6.3.4.4
   GTP + L-Aspartate + IMP => 2 H+ + Phosphate + GDP + Adenylosuccinate  (cytosol)
   Genes: BPNJPA_09345

3. ATP:dAMP phosphotransferase, EC 2.7.4.3
   H+ + ATP + dAMP <=> ADP + dADP  (cytosol)
   Genes: BPNJPA_00845